De Novo Triacylglycerol Biosynthesis TG(20:0/15:0/i-22:0) (SMP0033689, PW034591)

Organism: Homo sapiens
Category: Metabolic

Summary
A triglyceride (TG, triacylglycerol, TAG, or triacylglyceride) is an ester derived from glycerol and three fatty acids. Triglycerides are the main constituents of body fat in humans and other animals, as well as vegetable fat. They are also present in the blood to enable the bidirectional transference of adipose fat and blood glucose from the liver, and are a major component of human skin oils. (Wikipedia) De novo biosynthesis of triglycerides is also known as the phosphatidic acid pathway, and it is mainly associated with the liver and adipose tissue. All membrane-localized enzymes are coloured dark green in the image. First, dihydroxyacetone phosphate (or glycerone phosphate) from glycolysis is used by the cytosolic enzyme glycerol-3-phosphate dehydrogenase [NAD(+)] to synthesize sn-glycerol 3-phosphate. Second, the mitochondrial outer membrane enzyme glycerol-3-phosphate acyltransferase esterifies an acyl-group to the sn-1 position of sn-glycerol 3-phosphate to form 1-acyl-sn-glycerol 3-phosphate (lysophosphatidic acid or LPA). The next three steps are localized to the endoplasmic reticulum membrane. The enzyme 1-acyl-sn-glycerol-3-phosphate acyltransferase converts LPA into phosphatidic acid (1,2-diacyl-sn-glycerol 3-phosphate) by esterifying an acyl-group to the sn-2 position of the glycerol backbone. Next, magnesium-dependent phosphatidate phosphatase catalyzes the conversion of phosphatidic acid into diacylglycerol. Last, the enzyme diacylglycerol O-acyltransferase synthesizes triacylglycerol from diacylglycerol and a fatty acyl-CoA.

Reactions and transport
1. NADH + Dihydroxyacetone phosphate + Hydrogen Ion => NAD + Glycerol 3-phosphate; catalyst: Glycerol-3-phosphate dehydrogenase [NAD(+)], cytoplasmic (GPD1)
2. Eicosanoyl-CoA + Glycerol 3-phosphate => Coenzyme A + LPA(20:0/0:0); catalyst: Glycerol-3-phosphate acyltransferase 1, mitochondrial (GPAM)
3. LPA(20:0/0:0) + Pentadecanoyl-CoA => Coenzyme A + PA(20:0/15:0); catalyst: 1-acyl-sn-glycerol-3-phosphate acyltransferase alpha (AGPAT1)
4. Water + PA(20:0/15:0) => DG(20:0/15:0/0:0) + Phosphate; catalyst: Phosphatidate phosphatase LPIN1 (LPIN1)
5. DG(20:0/15:0/0:0) + Isodocosanoyl-CoA => Coenzyme A + TG(20:0/15:0/i-22:0); catalyst: Diacylglycerol O-acyltransferase 1 (DGAT1)

Linked pathways
Glycolysis via Dihydroxyacetone phosphate

Proteins
Glycerol-3-phosphate acyltransferase 1, mitochondrial (GPAM, Q9HCL2); Glycerol-3-phosphate dehydrogenase [NAD(+)], cytoplasmic (GPD1, P21695); 1-acyl-sn-glycerol-3-phosphate acyltransferase alpha (AGPAT1, Q99943); Diacylglycerol O-acyltransferase 1 (DGAT1, O75907); Phosphatidate phosphatase LPIN1 (LPIN1, Q14693)

Metabolites
Coenzyme A; DG(20:0/15:0/0:0); Dihydroxyacetone phosphate; Eicosanoyl-CoA; Glycerol 3-phosphate; Hydrogen Ion; Isodocosanoyl-CoA; LPA(20:0/0:0); NAD; NADH; PA(20:0/15:0); Pentadecanoyl-CoA; Phosphate; TG(20:0/15:0/i-22:0); Water

References
PMID 18238778, PMID 21873652, PMID 16214399, PMID 8944226, PMID 24549054, PMID 7772607, PMID 14702039, PMID 17974005